One subsystem of filtered-Reactions.tbl (DriesClose/Validation-PaRMMoSaHN), a genome-scale metabolic model of an organism or community that the file does not name: 4 reactions and 1 gene.

- S-Adenosyl-L-methionine + 2-Hexaprenyl-6-methoxy-1,4-benzoquinone → H+ + S-Adenosyl-homocysteine + 2-Hexaprenyl-3-methyl-6-methoxy-1,4-benzoquinone in the cytosol. rxn03391 (EC 2.1.1.201), encoded by EABAIN_09005. KEGG R04983; MetaNetX MNXR109269.
- S-Adenosyl-L-methionine + 2-Octaprenyl-6-methoxy-1,4-benzoquinone → H+ + S-Adenosyl-homocysteine + 2-Octaprenyl-3-methyl-6-methoxy-1,4-benzoquinone in the cytosol. rxn03397_c0 (EC 2.1.1.201), encoded by EABAIN_09005. KEGG R04990; MetaNetX MNXR105158.
- S-Adenosyl-L-methionine + 2-Octaprenyl-6-methoxy-1,4-benzoquinol → H+ + S-Adenosyl-homocysteine + 2-Octaprenyl3-methyl-6-methoxy- 1,4-benzoquinol in the cytosol. 2-Octaprenyl-6-methoxy-benzoquinol methylase (EC 2.1.1.201), encoded by EABAIN_09005.
- S-Adenosyl-L-methionine + 2-Polyprenyl-6-methoxy-1,4-benzoquinone → H+ + S-Adenosyl-homocysteine + 2-Polyprenyl-3-methyl-6-methoxy-1,4-benzoquinone in the cytosol. R08774 (EC 2.1.1.201), encoded by EABAIN_09005.

Subsystem: ubiquinol-9 biosynthesis (prokaryotic)